One subsystem of AGORA2 Staphylococcus epidermidis VCU120, a genome-scale metabolic model of Staphylococcus epidermidis VCU120, version 2.01: 120 reactions and 14 genes.

reaction | equation | compartment | EC | gene rule | PMID
2-methylpropionyl-ACPmalonyl-[acyl-carrier-protein] C-acyltransferase (decarboxylating) | 2-methylpropionyl-ACP,isobutyryl-ACP + H+ + Malonyl-[acyl-carrier protein] → 4-methyl-3-oxo-pentanoyl-ACP + acyl carrier protein + CO2 | cytosol | 2.3.1.41 | SEVCU120_RS06130 and SEVCU120_RS06125 | -
4-methyl-3-oxo-pentanoyl-ACPNADP+ oxidoreductase | 4-methyl-3-oxo-pentanoyl-ACP + H+ + NADPH ⇌ 4-methyl-3-hydroxy-pentanoyl-ACP + NADP+ | cytosol | 1.1.1.100 | SEVCU120_RS04340 or SEVCU120_RS09040 | -
3-methylbutanoyl-ACPmalonyl-[acyl-carrier-protein] C-acyltransferase (decarboxylating) | 3-methylbutanoyl-ACP,isovaleryl-ACP + H+ + Malonyl-[acyl-carrier protein] → 5-methyl-3-oxo-hexanoyl-ACP + acyl carrier protein + CO2 | cytosol | 2.3.1.41 | SEVCU120_RS06130 and SEVCU120_RS06125 | -
5-methyl-3-oxo-hexanoyl-ACPNADP+ oxidoreductase | 5-methyl-3-oxo-hexanoyl-ACP + H+ + NADPH ⇌ 5-methyl-3-hydroxy-hexanoyl-ACP + NADP+ | cytosol | 1.1.1.100 | SEVCU120_RS09040 or SEVCU120_RS04340 | -
5-methyl-3-hydroxy-hexanoyl-ACP hydro-lyase | 5-methyl-3-hydroxy-hexanoyl-ACP → 5-methyl-trans-hex-2-enoyl-ACP + H2O | cytosol | 4.2.1.59 | - | -
5-methyl-trans-hex-2-enoyl-ACPNAD+ oxidoreductase (A-specific) | 5-methyl-trans-hex-2-enoyl-ACP + H+ + NADH → 5-methyl-hexanoyl-ACP + NAD+ | cytosol | 1.3.1.9 | SEVCU120_RS08100 or SEVCU120_RS00520 | -
5-methyl-hexanoyl-ACPmalonyl-[acyl-carrier-protein] C-acyltransferase (decarboxylating) | 5-methyl-hexanoyl-ACP + H+ + Malonyl-[acyl-carrier protein] → 7-methyl-3-oxo-octanoyl-ACP + acyl carrier protein + CO2 | cytosol | 2.3.1.41 | SEVCU120_RS06125 and SEVCU120_RS06130 | -
7-methyl-3-oxo-octanoyl-ACPNADP+ oxidoreductase | 7-methyl-3-oxo-octanoyl-ACP + H+ + NADPH ⇌ 7-methyl-3-hydroxy-octanoyl-ACP + NADP+ | cytosol | 1.1.1.100 | SEVCU120_RS04340 or SEVCU120_RS09040 | -
7-methyl-3-hydroxy-octanoyl-ACP hydro-lyase | 7-methyl-3-hydroxy-octanoyl-ACP → 7-methyl-trans-oct-2-enoyl-ACP + H2O | cytosol | 4.2.1.59 | - | -
7-methyl-trans-oct-2-enoyl-ACPNAD+ oxidoreductase (A-specific) | 7-methyl-trans-oct-2-enoyl-ACP + H+ + NADH → 7-methyl-octanoyl-ACP + NAD+ | cytosol | 1.3.1.9 | SEVCU120_RS08100 or SEVCU120_RS00520 | -
7-methyl-octanoyl-ACPmalonyl-[acyl-carrier-protein] C-acyltransferase (decarboxylating) | 7-methyl-octanoyl-ACP + H+ + Malonyl-[acyl-carrier protein] → 9-methyl-3-oxo-decanoyl-ACP + acyl carrier protein + CO2 | cytosol | 2.3.1.41 | SEVCU120_RS06130 and SEVCU120_RS06125 | -
9-methyl-3-oxo-decanoyl-ACPNADP+ oxidoreductase | 9-methyl-3-oxo-decanoyl-ACP + H+ + NADPH ⇌ 9-methyl-3-hydroxy-decanoyl-ACP + NADP+ | cytosol | 1.1.1.100 | SEVCU120_RS09040 or SEVCU120_RS04340 | -
9-methyl-3-hydroxy-decanoyl-ACP hydro-lyase | 9-methyl-3-hydroxy-decanoyl-ACP → 9-methyl-trans-dec-2-enoyl-ACP + H2O | cytosol | 4.2.1.59 | - | -
9-methyl-trans-dec-2-enoyl-ACPNAD+ oxidoreductase (A-specific) | 9-methyl-trans-dec-2-enoyl-ACP + H+ + NADH → 9-methyl-decanoyl-ACP + NAD+ | cytosol | 1.3.1.9 | SEVCU120_RS00520 or SEVCU120_RS08100 | -
9-methyl-decanoyl-ACPmalonyl-[acyl-carrier-protein] C-acyltransferase (decarboxylating) | 9-methyl-decanoyl-ACP + H+ + Malonyl-[acyl-carrier protein] → 11-methyl-3-oxo-dodecanoyl-ACP + acyl carrier protein + CO2 | cytosol | 2.3.1.41 | SEVCU120_RS06130 and SEVCU120_RS06125 | -
11-methyl-3-oxo-dodecanoyl-ACPNADP+ oxidoreductase | 11-methyl-3-oxo-dodecanoyl-ACP + H+ + NADPH ⇌ 11-methyl-3-hydroxy-dodecanoyl-ACP + NADP+ | cytosol | 1.1.1.100 | SEVCU120_RS04340 or SEVCU120_RS09040 | -
11-methyl-3-hydroxy-dodecanoyl-ACP hydro-lyase | 11-methyl-3-hydroxy-dodecanoyl-ACP → 11-methyl-trans-dodec-2-enoyl-ACP + H2O | cytosol | 4.2.1.59 | - | -
11-methyl-trans-dodec-2-enoyl-ACPNAD+ oxidoreductase (A-specific) | 11-methyl-trans-dodec-2-enoyl-ACP + H+ + NADH → 11-methyl-dodecanoyl-ACP + NAD+ | cytosol | 1.3.1.9 | SEVCU120_RS00520 or SEVCU120_RS08100 | -
11-methyl-dodecanoyl-ACPmalonyl-[acyl-carrier-protein] C-acyltransferase (decarboxylating) | 11-methyl-dodecanoyl-ACP + H+ + Malonyl-[acyl-carrier protein] → 13-methyl-3-oxo-tetra-decanoyl-ACP + acyl carrier protein + CO2 | cytosol | 2.3.1.41 | SEVCU120_RS06130 and SEVCU120_RS06125 | -
13-methyl-3-oxo-tetra-decanoyl-ACPNADP+ oxidoreductase | 13-methyl-3-oxo-tetra-decanoyl-ACP + H+ + NADPH ⇌ 13-methyl-3-hydroxy-tetra-decanoyl-ACP + NADP+ | cytosol | 1.1.1.100 | SEVCU120_RS04340 or SEVCU120_RS09040 | -
13-methyl-3-hydroxy-tetra-decanoyl-ACP hydro-lyase | 13-methyl-3-hydroxy-tetra-decanoyl-ACP → 13-methyl-trans-tetra-dec-2-enoyl-ACP + H2O | cytosol | 4.2.1.59 | - | -
13-methyl-trans-tetra-dec-2-enoyl-ACPNAD+ oxidoreductase (A-specific) | 13-methyl-trans-tetra-dec-2-enoyl-ACP + H+ + NADH → 13-methyl-tetra-decanoyl-ACP + NAD+ | cytosol | 1.3.1.9 | SEVCU120_RS00520 or SEVCU120_RS08100 | -
13-methyl-tetra-decanoyl-ACPmalonyl-[acyl-carrier-protein] C-acyltransferase (decarboxylating) | 13-methyl-tetra-decanoyl-ACP + H+ + Malonyl-[acyl-carrier protein] → 15-methyl-3-oxo-hexa-decanoyl-ACP + acyl carrier protein + CO2 | cytosol | 2.3.1.41 | SEVCU120_RS06130 and SEVCU120_RS06125 | -
15-methyl-3-oxo-hexa-decanoyl-ACPNADP+ oxidoreductase | 15-methyl-3-oxo-hexa-decanoyl-ACP + H+ + NADPH ⇌ 15-methyl-3-hydroxy-hexa-decanoyl-ACP + NADP+ | cytosol | 1.1.1.100 | SEVCU120_RS04340 or SEVCU120_RS09040 | -
15-methyl-3-hydroxy-hexa-decanoyl-ACP hydro-lyase | 15-methyl-3-hydroxy-hexa-decanoyl-ACP → 15-methyl-trans-hexa-dec-2-enoyl-ACP + H2O | cytosol | 4.2.1.59 | - | -
15-methyl-trans-hexa-dec-2-enoyl-ACPNAD+ oxidoreductase (A-specific) | 15-methyl-trans-hexa-dec-2-enoyl-ACP + H+ + NADH → 15-methyl-hexa-decanoyl-ACP + NAD+ | cytosol | 1.3.1.9 | SEVCU120_RS08100 or SEVCU120_RS00520 | -
4-methyl-3-oxo-hexanoyl-ACPmalonyl-[acyl-carrier-protein] C-acyltransferase (decarboxylating) | 2-methylbutanoyl-ACP,2-methylbutyryl-ACP + H+ + Malonyl-[acyl-carrier protein] → 4-methyl-3-oxo-hexanoyl-ACP + acyl carrier protein + CO2 | cytosol | 2.3.1.41 | SEVCU120_RS06125 and SEVCU120_RS06130 | -
4-methyl-3-oxo-hexanoyl-ACPNADP+ oxidoreductase | 4-methyl-3-oxo-hexanoyl-ACP + H+ + NADPH ⇌ 4-methyl-3-hydroxy-hexanoyl-ACP + NADP+ | cytosol | 1.1.1.100 | SEVCU120_RS09040 or SEVCU120_RS04340 | -
4-methyl-3-hydroxy-hexanoyl-ACP hydro-lyase | 4-methyl-3-hydroxy-hexanoyl-ACP → 4-methyl-trans-hex-2-enoyl-ACP + H2O | cytosol | 4.2.1.59 | - | -
4-methyl-trans-hex-2-enoyl-ACPNAD+ oxidoreductase (A-specific) | 4-methyl-trans-hex-2-enoyl-ACP + H+ + NADH → 4-methyl-hexanoyl-ACP + NAD+ | cytosol | 1.3.1.9 | SEVCU120_RS00520 or SEVCU120_RS08100 | -
4-methyl-hexanoyl-ACPmalonyl-[acyl-carrier-protein] C-acyltransferase (decarboxylating) | 4-methyl-hexanoyl-ACP + H+ + Malonyl-[acyl-carrier protein] → 6-methyl-3-oxo-octanoyl-ACP + acyl carrier protein + CO2 | cytosol | 2.3.1.41 | SEVCU120_RS06130 and SEVCU120_RS06125 | -
6-methyl-3-oxo-octanoyl-ACPNADP+ oxidoreductase | 6-methyl-3-oxo-octanoyl-ACP + H+ + NADPH ⇌ 6-methyl-3-hydroxy-octanoyl-ACP + NADP+ | cytosol | 1.1.1.100 | SEVCU120_RS04340 or SEVCU120_RS09040 | -
6-methyl-3-hydroxy-octanoyl-ACP hydro-lyase | 6-methyl-3-hydroxy-octanoyl-ACP → 6-methyl-trans-oct-2-enoyl-ACP + H2O | cytosol | 4.2.1.59 | - | -
6-methyl-trans-oct-2-enoyl-ACPNAD+ oxidoreductase (A-specific) | 6-methyl-trans-oct-2-enoyl-ACP + H+ + NADH → 6-methyl-octanoyl-ACP + NAD+ | cytosol | 1.3.1.9 | SEVCU120_RS08100 or SEVCU120_RS00520 | -
6-methyl-octanoyl-ACPmalonyl-[acyl-carrier-protein] C-acyltransferase (decarboxylating) | 6-methyl-octanoyl-ACP + H+ + Malonyl-[acyl-carrier protein] → 8-methyl-3-oxo-decanoyl-ACP + acyl carrier protein + CO2 | cytosol | 2.3.1.41 | SEVCU120_RS06125 and SEVCU120_RS06130 | -
8-methyl-3-oxo-decanoyl-ACPNADP+ oxidoreductase | 8-methyl-3-oxo-decanoyl-ACP + H+ + NADPH ⇌ 8-methyl-3-hydroxy-decanoyl-ACP + NADP+ | cytosol | 1.1.1.100 | SEVCU120_RS09040 or SEVCU120_RS04340 | -
8-methyl-3-hydroxy-decanoyl-ACP hydro-lyase | 8-methyl-3-hydroxy-decanoyl-ACP → 8-methyl-trans-dec-2-enoyl-ACP + H2O | cytosol | 4.2.1.59 | - | -
8-methyl-trans-dec-2-enoyl-ACPNAD+ oxidoreductase (A-specific) | 8-methyl-trans-dec-2-enoyl-ACP + H+ + NADH → 8-methyl-decanoyl-ACP + NAD+ | cytosol | 1.3.1.9 | SEVCU120_RS00520 or SEVCU120_RS08100 | -
8-methyl-decanoyl-ACPmalonyl-[acyl-carrier-protein] C-acyltransferase (decarboxylating) | 8-methyl-decanoyl-ACP + H+ + Malonyl-[acyl-carrier protein] → 10-methyl-3-oxo-dodecanoyl-ACP + acyl carrier protein + CO2 | cytosol | 2.3.1.41 | SEVCU120_RS06125 and SEVCU120_RS06130 | -
10-methyl-3-oxo-dodecanoyl-ACPNADP+ oxidoreductase | 10-methyl-3-oxo-dodecanoyl-ACP + H+ + NADPH ⇌ 10-methyl-3-hydroxy-dodecanoyl-ACP + NADP+ | cytosol | 1.1.1.100 | SEVCU120_RS09040 or SEVCU120_RS04340 | -
10-methyl-3-hydroxy-dodecanoyl-ACP hydro-lyase | 10-methyl-3-hydroxy-dodecanoyl-ACP → 10-methyl-trans-dodec-2-enoyl-ACP + H2O | cytosol | 4.2.1.59 | - | -
10-methyl-trans-dodec-2-enoyl-ACPNAD+ oxidoreductase (A-specific) | 10-methyl-trans-dodec-2-enoyl-ACP + H+ + NADH → 10-methyl-dodecanoyl-ACP + NAD+ | cytosol | 1.3.1.9 | SEVCU120_RS00520 or SEVCU120_RS08100 | -
10-methyl-dodecanoyl-ACPmalonyl-[acyl-carrier-protein] C-acyltransferase (decarboxylating) | 10-methyl-dodecanoyl-ACP + H+ + Malonyl-[acyl-carrier protein] → 12-methyl-3-oxo-tetra-decanoyl-ACP + acyl carrier protein + CO2 | cytosol | 2.3.1.41 | SEVCU120_RS06130 and SEVCU120_RS06125 | -
12-methyl-3-oxo-tetra-decanoyl-ACPNADP+ oxidoreductase | 12-methyl-3-oxo-tetra-decanoyl-ACP + H+ + NADPH ⇌ 12-methyl-3-hydroxy-tetra-decanoyl-ACP + NADP+ | cytosol | 1.1.1.100 | SEVCU120_RS09040 or SEVCU120_RS04340 | -
12-methyl-3-hydroxy-tetra-decanoyl-ACP hydro-lyase | 12-methyl-3-hydroxy-tetra-decanoyl-ACP → 12-methyl-trans-tetra-dec-2-enoyl-ACP + H2O | cytosol | 4.2.1.59 | - | -
12-methyl-trans-tetra-dec-2-enoyl-ACPNAD+ oxidoreductase (A-specific) | 12-methyl-trans-tetra-dec-2-enoyl-ACP + H+ + NADH → 12-methyl-tetra-decanoyl-ACP + NAD+ | cytosol | 1.3.1.9 | SEVCU120_RS00520 or SEVCU120_RS08100 | -
12-methyl-tetra-decanoyl-ACPmalonyl-[acyl-carrier-protein] C-acyltransferase (decarboxylating) | 12-methyl-tetra-decanoyl-ACP + H+ + Malonyl-[acyl-carrier protein] → 14-methyl-3-oxo-hexa-decanoyl-ACP + acyl carrier protein + CO2 | cytosol | 2.3.1.41 | SEVCU120_RS06130 and SEVCU120_RS06125 | -
14-methyl-3-oxo-hexa-decanoyl-ACPNADP+ oxidoreductase | 14-methyl-3-oxo-hexa-decanoyl-ACP + H+ + NADPH ⇌ 14-methyl-3-hydroxy-hexa-decanoyl-ACP + NADP+ | cytosol | 1.1.1.100 | SEVCU120_RS09040 or SEVCU120_RS04340 | -
14-methyl-3-hydroxy-hexa-decanoyl-ACP hydro-lyase | 14-methyl-3-hydroxy-hexa-decanoyl-ACP → 14-methyl-trans-hexa-dec-2-enoyl-ACP + H2O | cytosol | 4.2.1.59 | - | -
14-methyl-trans-hexa-dec-2-enoyl-ACPNAD+ oxidoreductase (A-specific) | 14-methyl-trans-hexa-dec-2-enoyl-ACP + H+ + NADH → 14-methyl-hexa-decanoyl-ACP + NAD+ | cytosol | 1.3.1.9 | SEVCU120_RS00520 or SEVCU120_RS08100 | -
10-methyl-trans-undec-2-enoyl-ACPNAD+ oxidoreductase (A-specific) | 10-methyl-trans-undec-2-enoyl-ACP + H+ + NADH → 10-methyl-undecanoyl-ACP + NAD+ | cytosol | 1.3.1.9 | SEVCU120_RS00520 or SEVCU120_RS08100 | -
10-methyl-undecanoyl-ACPmalonyl-[acyl-carrier-protein] C-acyltransferase (decarboxylating) | 10-methyl-undecanoyl-ACP + H+ + Malonyl-[acyl-carrier protein] → 12-methyl-3-oxo-tridecanoyl-ACP + acyl carrier protein + CO2 | cytosol | 2.3.1.41 | SEVCU120_RS06130 and SEVCU120_RS06125 | -
12-methyl-3-oxo-tridecanoyl-ACPNADP+ oxidoreductase | 12-methyl-3-oxo-tridecanoyl-ACP + H+ + NADPH ⇌ 12-methyl-3-hydroxy-tridecanoyl-ACP + NADP+ | cytosol | 1.1.1.100 | SEVCU120_RS09040 or SEVCU120_RS04340 | -
12-methyl-trans-tridec-2-enoyl-ACPNAD+ oxidoreductase (A-specific) | 12-methyl-trans-tridec-2-enoyl-ACP + H+ + NADH → 12-methyl-tridecanoyl-ACP + NAD+ | cytosol | 1.3.1.9 | SEVCU120_RS08100 or SEVCU120_RS00520 | -
12-methyl-tridecanoyl-ACPmalonyl-[acyl-carrier-protein] C-acyltransferase (decarboxylating) | 12-methyl-tridecanoyl-ACP + H+ + Malonyl-[acyl-carrier protein] → 14-methyl-3-oxo-pentadecanoyl-ACP + acyl carrier protein + CO2 | cytosol | 2.3.1.41 | SEVCU120_RS06130 and SEVCU120_RS06125 | -
14-methyl-3-oxo-pentadecanoyl-ACPNADP+ oxidoreductase | 14-methyl-3-oxo-pentadecanoyl-ACP + H+ + NADPH ⇌ 14-methyl-3-hydroxy-pentadecanoyl-ACP + NADP+ | cytosol | 1.1.1.100 | SEVCU120_RS09040 or SEVCU120_RS04340 | -
14-methyl-trans-pentadec-2-enoyl-ACPNAD+ oxidoreductase (A-specific) | 14-methyl-trans-pentadec-2-enoyl-ACP + H+ + NADH → 14-methyl-pentadecanoyl-ACP + NAD+ | cytosol | 1.3.1.9 | SEVCU120_RS00520 or SEVCU120_RS08100 | -
4-methyl-trans-pent-2-enoyl-ACPNAD+ oxidoreductase (A-specific) | 4-methyl-trans-pent-2-enoyl-ACP + H+ + NADH → 4-methyl-pentanoyl-ACP + NAD+ | cytosol | 1.3.1.9 | SEVCU120_RS00520 or SEVCU120_RS08100 | -
4-methyl-pentanoyl-ACPmalonyl-[acyl-carrier-protein] C-acyltransferase (decarboxylating) | 4-methyl-pentanoyl-ACP + H+ + Malonyl-[acyl-carrier protein] → 6-methyl-3-oxo-heptanoyl-ACP + acyl carrier protein + CO2 | cytosol | 2.3.1.41 | SEVCU120_RS06130 and SEVCU120_RS06125 | -
6-methyl-3-oxo-heptanoyl-ACPNADP+ oxidoreductase | 6-methyl-3-oxo-heptanoyl-ACP + H+ + NADPH ⇌ 6-methyl-3-hydroxy-heptanoyl-ACP + NADP+ | cytosol | 1.1.1.100 | SEVCU120_RS09040 or SEVCU120_RS04340 | -
6-methyl-trans-hept-2-enoyl-ACPNAD+ oxidoreductase (A-specific) | 6-methyl-trans-hept-2-enoyl-ACP + H+ + NADH → 6-methyl-heptanoyl-ACP + NAD+ | cytosol | 1.3.1.9 | SEVCU120_RS08100 or SEVCU120_RS00520 | -
6-methyl-heptanoyl-ACPmalonyl-[acyl-carrier-protein] C-acyltransferase (decarboxylating) | 6-methyl-heptanoyl-ACP + H+ + Malonyl-[acyl-carrier protein] → 8-methyl-3-oxo-nonanoyl-ACP + acyl carrier protein + CO2 | cytosol | 2.3.1.41 | SEVCU120_RS06125 and SEVCU120_RS06130 | -
8-methyl-3-oxo-nonanoyl-ACPNADP+ oxidoreductase | 8-methyl-3-oxo-nonanoyl-ACP + H+ + NADPH ⇌ 8-methyl-3-hydroxy-nonanoyl-ACP + NADP+ | cytosol | 1.1.1.100 | SEVCU120_RS04340 or SEVCU120_RS09040 | -
8-methyl-trans-non-2-enoyl-ACPNAD+ oxidoreductase (A-specific) | 8-methyl-trans-non-2-enoyl-ACP + H+ + NADH → 8-methyl-nonanoyl-ACP + NAD+ | cytosol | 1.3.1.9 | SEVCU120_RS08100 or SEVCU120_RS00520 | -
8-methyl-nonanoyl-ACPmalonyl-[acyl-carrier-protein] C-acyltransferase (decarboxylating) | 8-methyl-nonanoyl-ACP + H+ + Malonyl-[acyl-carrier protein] → 10-methyl-3-oxo-undecanoyl-ACP + acyl carrier protein + CO2 | cytosol | 2.3.1.41 | SEVCU120_RS06125 and SEVCU120_RS06130 | -
10-methyl-3-oxo-undecanoyl-ACPNADP+ oxidoreductase | 10-methyl-3-oxo-undecanoyl-ACP + H+ + NADPH ⇌ 10-methyl-3-hydroxy-undecanoyl-ACP + NADP+ | cytosol | 1.1.1.100 | SEVCU120_RS04340 or SEVCU120_RS09040 | -
3-hydroxyacyl-CoA ((R)-3-hydroxybutanoyl-CoA) | (R)-3-hydroxybutanoyl-CoA(4-) ⇌ crotonoyl-CoA(4-) + H2O | cytosol | 4.2.1.55 | SEVCU120_RS06415 | -
Fatty-Acid- Coenzyme A Ligase (Tetradecanoate) | ATP + CoA + tetradecanoate (n-C14:0) → AMP + Diphosphate + Tetradecanoyl-CoA (n-C14:0CoA) | cytosol | 6.2.1.3 | SEVCU120_RS04255 or SEVCU120_RS06305 or EQW00_RS10915 [WP_002438725.1] | -
C160 Fatty Acid Activation | ATP + CoA + Hexadecanoate (n-C16:0) → AMP + Palmitoyl-CoA (n-C16:0CoA) + Diphosphate | cytosol | 6.2.1.3 | EQW00_RS10915 [WP_002438725.1] or SEVCU120_RS06305 or SEVCU120_RS04255 | -
Fatty-Acid- Coenzyme A Ligase (Hexadecenoate) | ATP + CoA + Hexadecenoate (n-C16:1) ⇌ AMP + Hexadecenoyl-CoA (n-C16:1CoA) + Diphosphate | cytosol | - | SEVCU120_RS06305 or SEVCU120_RS04255 or EQW00_RS10915 [WP_002438725.1] | -
C180 Fatty Acid Activation | ATP + CoA + octadecanoate (n-C18:0) → AMP + Diphosphate + Stearoyl-CoA (n-C18:0CoA) | cytosol | 6.2.1.3 | EQW00_RS10915 [WP_002438725.1] or SEVCU120_RS06305 or SEVCU120_RS04255 | -
C181 Fatty Acid Activation | ATP + CoA + octadecenoate (n-C18:1) → AMP + Octadecenoyl-CoA (n-C18:1CoA) + Diphosphate | cytosol | 6.2.1.3 | EQW00_RS10915 [WP_002438725.1] or SEVCU120_RS06305 or SEVCU120_RS04255 | -
fatty-acid--CoA ligase (ANTEISO15) | ATP + CoA + Fatty acid (Anteiso-C15:0) ⇌ fa4coa,Anteiso-C15:0 CoA Anteisopentadecanoyl-CoA + AMP + Diphosphate | cytosol | 6.2.1.3 | SEVCU120_RS06305 or SEVCU120_RS04255 or EQW00_RS10915 [WP_002438725.1] | -
fatty-acid--CoA ligase (ANTEISO17) | ATP + CoA + Fatty acid (Anteiso-C17:0) ⇌ fa12coa,Anteiso-C17:0 CoA Anteisoheptadecanoyl-CoA + AMP + Diphosphate | cytosol | 6.2.1.3 | SEVCU120_RS06305 or SEVCU120_RS04255 or EQW00_RS10915 [WP_002438725.1] | -
fatty-acid--CoA ligase (ISO14) | ATP + CoA + Fatty acid (Iso-C14:0) ⇌ AMP + fa1coa,Iso-C14:0 CoA Isotetradecanoyl-CoA + Diphosphate | cytosol | 6.2.1.3 | EQW00_RS10915 [WP_002438725.1] or SEVCU120_RS06305 or SEVCU120_RS04255 | -
fatty-acid--CoA ligase (ISO15) | ATP + CoA + Fatty acid (Iso-C15:0) ⇌ AMP + fa3coa,Iso-C15:0 CoA Isopentadecanoyl-CoA + Diphosphate | cytosol | 6.2.1.3 | EQW00_RS10915 [WP_002438725.1] or SEVCU120_RS06305 or SEVCU120_RS04255 | -
fatty-acid--CoA ligase (ISO16) | ATP + CoA + Fatty acid (iso-C16:0) ⇌ AMP + fa6coa,Iso-C16:0 CoA Isohexadecanoyl-CoA + Diphosphate | cytosol | 6.2.1.3 | SEVCU120_RS04255 or SEVCU120_RS06305 or EQW00_RS10915 [WP_002438725.1] | -
fatty-acid--CoA ligase (ISO17) | ATP + CoA + Fatty acid (Iso-C17:0) ⇌ AMP + fa11coa, Iso-C17:0 CoA Isoheptadecanoyl-CoA + Diphosphate | cytosol | 6.2.1.3 | SEVCU120_RS06305 or SEVCU120_RS04255 or EQW00_RS10915 [WP_002438725.1] | -
3-hydroxyacyl-CoA dehydrogenase (acetoacetyl-CoA) | Acetoacetyl-CoA + H+ + NADH ⇌ (S)-3-hydroxybutanoyl-CoA(4-) + NAD+ | cytosol | 1.1.1.35 | ((EQW00_RS03020 [WP_002438397.1] or SEVCU120_RS06805 or SEVCU120_RS06420) and unknown gene) or (EQW00_RS03020 [WP_002438397.1] or SEVCU120_RS06805 or SEVCU120_RS06420) | -
3-hydroxyacyl-CoA dehydrogenase (3-oxohexanoyl-CoA) | 3-Oxohexanoyl-CoA + H+ + NADH ⇌ (S)-3-Hydroxyhexanoyl-CoA + NAD+ | cytosol | 1.1.1.35 | (unknown gene and (EQW00_RS03020 [WP_002438397.1] or SEVCU120_RS06420 or SEVCU120_RS06805)) or (SEVCU120_RS06420 or SEVCU120_RS06805 or EQW00_RS03020 [WP_002438397.1]) | -
3-hydroxyacyl-CoA dehydrogenase (3-oxooctanoyl-CoA) | 3-Oxooctanoyl-CoA + H+ + NADH ⇌ (S)-3-Hydroxyoctanoyl-CoA + NAD+ | cytosol | 1.1.1.35 | ((SEVCU120_RS06420 or SEVCU120_RS06805 or EQW00_RS03020 [WP_002438397.1]) and unknown gene) or (EQW00_RS03020 [WP_002438397.1] or SEVCU120_RS06805 or SEVCU120_RS06420) | -
3-hydroxyacyl-CoA dehydrogenase (3-oxodecanoyl-CoA) | 3-Oxodecanoyl-CoA + H+ + NADH ⇌ (S)-3-Hydroxydecanoyl-CoA + NAD+ | cytosol | 1.1.1.35 | (unknown gene and (EQW00_RS03020 [WP_002438397.1] or SEVCU120_RS06420 or SEVCU120_RS06805)) or (SEVCU120_RS06805 or SEVCU120_RS06420 or EQW00_RS03020 [WP_002438397.1]) | -
3-hydroxyacyl-CoA dehydrogenase (3-oxododecanoyl-CoA) | 3-Oxododecanoyl-CoA + H+ + NADH ⇌ (S)-3-Hydroxydodecanoyl-CoA + NAD+ | cytosol | 1.1.1.35 | (unknown gene and (SEVCU120_RS06420 or SEVCU120_RS06805 or EQW00_RS03020 [WP_002438397.1])) or (SEVCU120_RS06420 or SEVCU120_RS06805 or EQW00_RS03020 [WP_002438397.1]) | -
3-hydroxyacyl-CoA dehydrogenase (3-oxotetradecanoyl-CoA) | 3-Oxotetradecanoyl-CoA + H+ + NADH ⇌ (S)-3-Hydroxytetradecanoyl-CoA + NAD+ | cytosol | 1.1.1.35 | ((SEVCU120_RS06805 or SEVCU120_RS06420 or EQW00_RS03020 [WP_002438397.1]) and unknown gene) or (SEVCU120_RS06805 or SEVCU120_RS06420 or EQW00_RS03020 [WP_002438397.1]) | -
3-hydroxyacyl-CoA dehydrogenase (3-oxohexadecanoyl-CoA) | 3-oxopalmitoyl-CoA(4-) + H+ + NADH ⇌ (S)-3-Hydroxyhexadecanoyl-CoA + NAD+ | cytosol | 1.1.1.35 | (unknown gene and (SEVCU120_RS06805 or SEVCU120_RS06420 or EQW00_RS03020 [WP_002438397.1])) or (SEVCU120_RS06805 or SEVCU120_RS06420 or EQW00_RS03020 [WP_002438397.1]) | -
3-hydroxyacyl-CoA dehydrogenase (2-Methylacetoacetyl-CoA) | (2S,3S)-3-hydroxy-2-methylbutanoyl-CoA(4-) + NAD+ ⇌ 2-methylacetoacetyl-CoA(4-) + H+ + NADH | cytosol | 1.1.1.35 | (unknown gene and (SEVCU120_RS06420 or SEVCU120_RS06805 or EQW00_RS03020 [WP_002438397.1])) or (EQW00_RS03020 [WP_002438397.1] or SEVCU120_RS06805 or SEVCU120_RS06420) | -
3-hydroxyadipyl-CoA dehydrogenase (NADH) | (3S)-3-Hydroxyadipyl-CoA + NAD+ → H+ + NADH + 3-Oxoadipyl-CoA | cytosol | 1.1.1.35 | ((SEVCU120_RS06420 or SEVCU120_RS06805 or EQW00_RS03020 [WP_002438397.1]) and unknown gene) or (EQW00_RS03020 [WP_002438397.1] or SEVCU120_RS06805 or SEVCU120_RS06420) | -
beta-ketoacyl-ACP synthase | Acetyl-ACP + H+ + Malonyl-[acyl-carrier protein] → acyl carrier protein + Acetoacetyl-ACP + CO2 | cytosol | 2.3.1.41 | SEVCU120_RS06130 and SEVCU120_RS06125 | -
3-oxoacyl-[acyl-carrier-protein] reductase (n-C4:0) | Acetoacetyl-ACP + H+ + NADPH ⇌ (3R)-3-Hydroxyacyl-[acyl-carrier protein] + NADP+ | cytosol | 1.1.1.100 | SEVCU120_RS04340 or SEVCU120_RS09040 | -
3-hydroxyacyl-[acyl-carrier-protein] dehydratase (n-C4:0) | (3R)-3-Hydroxyacyl-[acyl-carrier protein] → But-2-enoyl-[acyl-carrier protein] + H2O | cytosol | 4.2.1.59 | - | -
enoyl-[acyl-carrier-protein] reductase (NADH) (n-C4:0) | But-2-enoyl-[acyl-carrier protein] + H+ + NADH → Butyryl-ACP (n-C4:0ACP) + NAD+ | cytosol | 1.3.1.9 | SEVCU120_RS00520 or SEVCU120_RS08100 | -
3-oxoacyl-[acyl-carrier-protein] synthase (n-C6:0) | Butyryl-ACP (n-C4:0ACP) + H+ + Malonyl-[acyl-carrier protein] → 3-Oxohexanoyl-[acyl-carrier protein] + acyl carrier protein + CO2 | cytosol | 2.3.1.41 | SEVCU120_RS06125 and SEVCU120_RS06130 | -
3-oxoacyl-[acyl-carrier-protein] reductase (n-C6:0) | 3-Oxohexanoyl-[acyl-carrier protein] + H+ + NADPH ⇌ (R)-3-Hydroxyhexanoyl-[acyl-carrier protein] + NADP+ | cytosol | 1.1.1.100 | SEVCU120_RS04340 or SEVCU120_RS09040 | -
3-hydroxyacyl-[acyl-carrier-protein] dehydratase (n-C6:0) | (R)-3-Hydroxyhexanoyl-[acyl-carrier protein] → H2O + trans-Hex-2-enoyl-[acyl-carrier protein] | cytosol | 4.2.1.59 | - | -
enoyl-[acyl-carrier-protein] reductase (NADH) (n-C6:0) | H+ + NADH + trans-Hex-2-enoyl-[acyl-carrier protein] → Hexanoyl-ACP (n-C6:0ACP) + NAD+ | cytosol | 1.3.1.9 | SEVCU120_RS08100 or SEVCU120_RS00520 | -
3-oxoacyl-[acyl-carrier-protein] synthase (n-C8:0) | H+ + Hexanoyl-ACP (n-C6:0ACP) + Malonyl-[acyl-carrier protein] → 3-Oxooctanoyl-[acyl-carrier protein] + acyl carrier protein + CO2 | cytosol | 2.3.1.41 | SEVCU120_RS06125 and SEVCU120_RS06130 | -
3-oxoacyl-[acyl-carrier-protein] reductase (n-C8:0) | 3-Oxooctanoyl-[acyl-carrier protein] + H+ + NADPH ⇌ (R)-3-Hydroxyoctanoyl-[acyl-carrier protein] + NADP+ | cytosol | 1.1.1.100 | SEVCU120_RS09040 or SEVCU120_RS04340 | -
3-hydroxyacyl-[acyl-carrier-protein] dehydratase (n-C8:0) | (R)-3-Hydroxyoctanoyl-[acyl-carrier protein] → H2O + trans-Oct-2-enoyl-[acyl-carrier protein] | cytosol | 4.2.1.59 | - | -
enoyl-[acyl-carrier-protein] reductase (NADH) (n-C8:0) | H+ + NADH + trans-Oct-2-enoyl-[acyl-carrier protein] → NAD+ + Octanoyl-ACP (n-C8:0ACP) | cytosol | 1.3.1.9 | SEVCU120_RS08100 or SEVCU120_RS00520 | -
3-oxoacyl-[acyl-carrier-protein] synthase (n-C10:0) | H+ + Malonyl-[acyl-carrier protein] + Octanoyl-ACP (n-C8:0ACP) → 3-Oxodecanoyl-[acyl-carrier protein] + acyl carrier protein + CO2 | cytosol | 2.3.1.41 | SEVCU120_RS06125 and SEVCU120_RS06130 | -
3-oxoacyl-[acyl-carrier-protein] reductase (n-C10:0) | 3-Oxodecanoyl-[acyl-carrier protein] + H+ + NADPH ⇌ (R)-3-Hydroxydecanoyl-[acyl-carrier protein] + NADP+ | cytosol | 1.1.1.100 | SEVCU120_RS09040 or SEVCU120_RS04340 | -
3-hydroxyacyl-[acyl-carrier-protein] dehydratase (n-C10:0) | (R)-3-Hydroxydecanoyl-[acyl-carrier protein] → H2O + trans-Dec-2-enoyl-[acyl-carrier protein] | cytosol | 4.2.1.59 | - | -
enoyl-[acyl-carrier-protein] reductase (NADH) (n-C10:0) | H+ + NADH + trans-Dec-2-enoyl-[acyl-carrier protein] → Decanoyl-ACP (n-C10:0ACP) + NAD+ | cytosol | 1.3.1.9 | SEVCU120_RS08100 or SEVCU120_RS00520 | -
3-oxoacyl-[acyl-carrier-protein] synthase (n-C12:0) | Decanoyl-ACP (n-C10:0ACP) + H+ + Malonyl-[acyl-carrier protein] → 3-Oxododecanoyl-[acyl-carrier protein] + acyl carrier protein + CO2 | cytosol | 2.3.1.41 | SEVCU120_RS06130 and SEVCU120_RS06125 | -
3-oxoacyl-[acyl-carrier-protein] reductase (n-C12:0) | 3-Oxododecanoyl-[acyl-carrier protein] + H+ + NADPH ⇌ (R)-3-Hydroxydodecanoyl-[acyl-carrier protein] + NADP+ | cytosol | 1.1.1.100 | SEVCU120_RS04340 or SEVCU120_RS09040 | -
3-hydroxyacyl-[acyl-carrier-protein] dehydratase (n-C12:0) | (R)-3-Hydroxydodecanoyl-[acyl-carrier protein] → H2O + trans-Dodec-2-enoyl-[acyl-carrier protein] | cytosol | 4.2.1.59 | - | -
enoyl-[acyl-carrier-protein] reductase (NADH) (n-C12:0) | H+ + NADH + trans-Dodec-2-enoyl-[acyl-carrier protein] → Dodecanoyl-ACP (n-C12:0ACP) + NAD+ | cytosol | 1.3.1.9 | SEVCU120_RS08100 or SEVCU120_RS00520 | -
3-oxoacyl-[acyl-carrier-protein] synthase (n-C14:0) | Dodecanoyl-ACP (n-C12:0ACP) + H+ + Malonyl-[acyl-carrier protein] → 3-Oxotetradecanoyl-[acyl-carrier protein] + acyl carrier protein + CO2 | cytosol | 2.3.1.41 | SEVCU120_RS06130 and SEVCU120_RS06125 | -
3-oxoacyl-[acyl-carrier-protein] reductase (n-C14:0) | 3-Oxotetradecanoyl-[acyl-carrier protein] + H+ + NADPH ⇌ (R)-3-Hydroxytetradecanoyl-[acyl-carrier protein] + NADP+ | cytosol | 1.1.1.100 | SEVCU120_RS09040 or SEVCU120_RS04340 | -
3-hydroxyacyl-[acyl-carrier-protein] dehydratase (n-C14:0) | (R)-3-Hydroxytetradecanoyl-[acyl-carrier protein] → H2O + trans-Tetradec-2-enoyl-[acyl-carrier protein] | cytosol | 4.2.1.59 | - | -
enoyl-[acyl-carrier-protein] reductase (NADH) (n-C14:0) | H+ + NADH + trans-Tetradec-2-enoyl-[acyl-carrier protein] → Myristoyl-ACP (n-C14:0ACP) + NAD+ | cytosol | 1.3.1.9 | SEVCU120_RS08100 or SEVCU120_RS00520 | -
3-oxoacyl-[acyl-carrier-protein] synthase (n-C16:0) | H+ + Malonyl-[acyl-carrier protein] + Myristoyl-ACP (n-C14:0ACP) → 3-Oxohexadecanoyl-[acyl-carrier protein] + acyl carrier protein + CO2 | cytosol | 2.3.1.41 | SEVCU120_RS06130 and SEVCU120_RS06125 | -
3-oxoacyl-[acyl-carrier-protein] reductase (n-C16:0) | 3-Oxohexadecanoyl-[acyl-carrier protein] + H+ + NADPH ⇌ R-3-hydroxypalmitoyl-[acyl-carrier protein] + NADP+ | cytosol | 1.1.1.100 | SEVCU120_RS09040 or SEVCU120_RS04340 | -
3-hydroxyacyl-[acyl-carrier-protein] dehydratase (n-C16:0) | R-3-hydroxypalmitoyl-[acyl-carrier protein] → H2O + trans-Hexadec-2-enoyl-[acyl-carrier protein] | cytosol | 4.2.1.59 | - | -
enoyl-[acyl-carrier-protein] reductase (NADH) (n-C16:0) | H+ + NADH + trans-Hexadec-2-enoyl-[acyl-carrier protein] → NAD+ + Palmitoyl-ACP (n-C16:0ACP) | cytosol | 1.3.1.9 | SEVCU120_RS00520 or SEVCU120_RS08100 | -
3-oxoacyl-[acyl-carrier-protein] synthase (n-C18:0) | H+ + Malonyl-[acyl-carrier protein] + Palmitoyl-ACP (n-C16:0ACP) → 3-Oxooctadecanoyl-[acyl-carrier protein] + acyl carrier protein + CO2 | cytosol | 2.3.1.41 | SEVCU120_RS06125 and SEVCU120_RS06130 | -
3-oxoacyl-[acyl-carrier-protein] reductase (n-C18:0) | 3-Oxooctadecanoyl-[acyl-carrier protein] + H+ + NADPH ⇌ (R)-3-Hydroxyoctadecanoyl-[acyl-carrier protein] + NADP+ | cytosol | 1.1.1.100 | SEVCU120_RS09040 or SEVCU120_RS04340 | -
3-hydroxyacyl-[acyl-carrier-protein] dehydratase (n-C18:0) | (R)-3-Hydroxyoctadecanoyl-[acyl-carrier protein] → H2O + trans-octadec-2-enoyl-[acyl-carrier protein] | cytosol | 4.2.1.59 | - | -
enoyl-[acyl-carrier-protein] reductase (NADH) (n-C18:0) | H+ + NADH + trans-octadec-2-enoyl-[acyl-carrier protein] → NAD+ + Octadecanoyl-ACP (n-C18:0ACP) | cytosol | 1.3.1.9 | SEVCU120_RS00520 or SEVCU120_RS08100 | -
Palmitoyl Coenzyme A Hydrolase | arachidyl coenzyme A + H2O ⇌ arachidate + CoA + H+ | cytosol | - | menI [WP_002487683.1] | -

Subsystem: Fatty acid synthesis